MegaModel for ASV00001;seqs=10697401;samples=1978 from 2 members (ModelSEED/MicrobiomeNotebooks): Methylglyoxal Metabolism
Organism: an organism or community that the file does not name
3 reactions and 5 genes.
The model file names no subsystems; reactions are grouped by the subsystem or pathway that their identifiers have in BiGG, VMH, KEGG or MetaCyc, so a group may be only a fragment of its pathway.

- Dihydroxyacetone phosphate -> methylglyoxal + hydrogenphosphate in the cytosol. Methylglyoxal Synthase (EC 4.2.3.3), encoded by ADH70_RS05240 or ADH70_RS04440 or ADH70_RS09175. Rhea 17940; KEGG R01016; MetaNetX MNXR101551.
- methylglyoxal + Reduced glutathione -> (R)-S-lactoylglutathionate(1-) in the cytosol. Lactoylglutathione Lyase (EC 4.4.1.5), encoded by ADH70_RS12080. Rhea 19072; KEGG R02530; MetaNetX MNXR100355.
- (R)-S-lactoylglutathionate(1-) + Water -> Reduced glutathione + proton + D-lactate in the cytosol. Hydroxyacylglutathione Hydrolase (EC 3.1.2.6), encoded by ADH70_RS08285. Rhea 25248; KEGG R01736; MetaNetX MNXR100353.

Genes: ADH70_RS08285, ADH70_RS12080, ADH70_RS05240, ADH70_RS04440, ADH70_RS09175